Fatty acid oxidation in Salmonella enterica subsp enterica serovar Montevideo str 19N
Subsystem of AGORA2 Salmonella enterica subsp enterica serovar Montevideo str 19N, a genome-scale metabolic model of Salmonella enterica subsp enterica serovar Montevideo str 19N, version 2.01. It holds 19 reactions and 19 genes.

reaction | equation | compartment | EC | gene rule | PMID
acetyl-CoA C-acyltransferase (butanoyl-CoA) (r) | Acetyl-CoA + Butanoyl-CoA <-> 3-Oxohexanoyl-CoA + Coenzyme A | cytosol | 2.3.1.16 | (WP_001248130.1 or WP_000438785.1 or SEEM19N_RS20510 or SEEM19N_RS11040) or (SEEM19N_RS11040 or SEEM19N_RS19655 or SEEM19N_RS20510 or WP_000665979.1) | -
acetyl-CoA C-acyltransferase (hexanoyl-CoA) (r) | Acetyl-CoA + Hexanoyl-CoA (n-C6:0CoA) <-> 3-Oxooctanoyl-CoA + Coenzyme A | cytosol | 2.3.1.16 | SEEM19N_RS11040 or SEEM19N_RS20510 or WP_000438785.1 or WP_001248130.1 | -
acetyl-CoA C-acyltransferase (octanoyl-CoA) (r) | Acetyl-CoA + Octanoyl-CoA (n-C8:0CoA) <-> 3-Oxodecanoyl-CoA + Coenzyme A | cytosol | 2.3.1.16 | WP_001248130.1 or WP_000438785.1 or SEEM19N_RS20510 or SEEM19N_RS11040 | -
acetyl-CoA C-acyltransferase (decanoyl-CoA) (r) | Acetyl-CoA + Decanoyl-CoA (n-C10:0CoA) <-> 3-Oxododecanoyl-CoA + Coenzyme A | cytosol | 2.3.1.16 | SEEM19N_RS11040 or SEEM19N_RS20510 or WP_000438785.1 or WP_001248130.1 | -
acetyl-CoA C-acyltransferase (dodecanoyl-CoA) (r) | Acetyl-CoA + Dodecanoyl-CoA (n-C12:0CoA) <-> 3-Oxotetradecanoyl-CoA + Coenzyme A | cytosol | 2.3.1.16 | WP_001248130.1 or WP_000438785.1 or SEEM19N_RS20510 or SEEM19N_RS11040 | -
acetyl-CoA C-acyltransferase (tetradecanoyl-CoA) (r) | Acetyl-CoA + Tetradecanoyl-CoA (n-C14:0CoA) <-> 3-oxopalmitoyl-CoA(4-) + Coenzyme A | cytosol | 2.3.1.16 | SEEM19N_RS11040 or SEEM19N_RS20510 or WP_000438785.1 or WP_001248130.1 | -
O-Acylcarnitine acylhydrolase | Water + O-Acylcarnitine <-> R total + L-Carnitine + proton | cytosol | - | WP_000815468.1 or SEEM19N_RS17915 | -
Acylcoa Hydrolase, Cis, Cis-11, 14-Eicosadienoyl Coenzyme A | cis,cis-11,14-eicosadienoyl-CoA + Water -> Coenzyme A + Cis,Cis-11,14-Eicosadienoic Acid + proton | cytosol | - | SEEM19N_RS04630 or WP_000425498.1 | -
(13Z,16Z)-Docosadi-13,16-enoyl-CoA hydrolase | (13Z,16Z)-Docosadi-13,16-enoyl-CoA + Water <-> Coenzyme A + 13,16-Docosadienoic acid + 2 proton | cytosol | - | WP_000425498.1 or SEEM19N_RS04630 | -
fatty-acyl-ACP hydrolase | Water + Octanoyl-ACP (n-C8:0ACP) -> acyl carrier protein + proton + octanoate (n-C8:0) | cytosol | 3.1.2.21 | SEEM19N_RS04630 or WP_000425498.1 | -
Acetyl Coenzyme A Acp Transacylase | acyl carrier protein + Acetyl-CoA <-> Acetyl-ACP + Coenzyme A | cytosol | 2.3.1.38 | SEEM19N_RS14890 and SEEM19N_RS14910 | -
fatty-acyl-ACP hydrolase | Decanoyl-ACP (n-C10:0ACP) + Water <-> acyl carrier protein + caprate + proton | cytosol | - | SEEM19N_RS04630 or WP_000425498.1 | -
Malonyl Coenzyme A-Acp Transacylase | acyl carrier protein + Malonyl-CoA <-> Coenzyme A + Malonyl-[acyl-carrier protein] | cytosol | 2.3.1.85 | SEEM19N_RS14905 | -
(3S)-3-Hydroxyacyl-CoA:NAD+ oxidoreductase | (S)-3-Hydroxyacyl-CoA + Nicotinamide adenine dinucleotide <-> 3-Oxoacyl-CoA + proton + Nicotinamide adenine dinucleotide - reduced | cytosol | - | SEEM19N_RS11045 or SEEM19N_RS20515 | -
Palmitoyl Coenzyme A Hydrolase | clupanodonyl CoA + Water -> clupanodonic acid + Coenzyme A + proton | cytosol | 3.1.2.2 | SEEM19N_RS04630 or WP_000425498.1 | -
Palmitoyl Coenzyme A Hydrolase | 11Z,14Z,17Z-Eicosatrienoyl Coenzyme A + Water -> 11,14,17-Eicosatrienoic acid + Coenzyme A + proton | cytosol | 3.1.2.2 | WP_000425498.1 or SEEM19N_RS04630 | -
Palmitoyl Coenzyme A Hydrolase | adrenyl coenzyme A + Water -> adrenic acid + Coenzyme A + proton | cytosol | 3.1.2.2 | SEEM19N_RS04630 or WP_000425498.1 | -
Palmitoyl-CoA:retinol O-acyltransferase | O2 + Palmitoyl-CoA (n-C16:0CoA) + All-trans-Retinol -> Retinyl Palmitate + Coenzyme A + Water | cytosol | - | WP_000086692.1 or SEEM19N_RS11295 or WP_000582934.1 | -
(5-Glutamyl)-Peptide:Amino-Acid 5-Glutamyltransferase Arachidonic Acid Metabolism | Water + leukotriene C4(2-) <-> L-glutamate + Leukotriene D4 | cytosol | 3.4.19.14 | WP_001113052.1 | -